toluene degradation to benzoate in an organism or community that the file does not name
Subsystem of Pelethosoma_sp944332155_corn_gapFilled_adapted (ParkinsonLab/Chicken_microbiome), a genome-scale metabolic model of an organism or community that the file does not name. It holds 6 reactions and 1 gene.

reaction | equation | compartment | EC | gene rule | PMID
rxn00957_c0: 4-hydroxybenzaldehyde:NAD+ oxidoreductase | H2O + NAD + p-Hydroxybenzaldehyde ⇌ 2 H+ + NADH + 4-Hydroxybenzoate | cytosol | 1.2.1.28 | k141_42_3194_1758 | -
rxn01032_c0: Benzaldehyde:NAD+ oxidoreductase | H2O + NAD + Benzaldehyde ⇌ 2 H+ + NADH + Benzoate | cytosol | 1.2.1.28 | k141_42_3194_1758 | -
rxn03601_c0: p-Methylbenzaldehyde:NADP+ oxidoreductase | H2O + NADP + p-Tolualdehyde ⇌ 2 H+ + NADPH + Toluate | cytosol | 1.2.1.28 | k141_42_3194_1758 | -
rxn03934_c0: rxn03934 | H2O + NADP + o-Tolualdehyde ⇌ 2 H+ + NADPH + o-Toluate | cytosol | 1.2.1.28 | k141_42_3194_1758 | -
rxn03935_c0: rxn03935 | H2O + NADP + m-Tolualdehyde ⇌ 2 H+ + NADPH + m-toluate | cytosol | 1.2.1.28 | k141_42_3194_1758 | -
rxn07482_c0: 3-hydroxybenzaldehyde:NAD+ oxidoreductase | H2O + NAD + 3-Hydroxybenzaldehyde ⇌ 2 H+ + NADH + 3-Hydroxybenzoate | cytosol | 1.2.1.28 | k141_42_3194_1758 | -